Metabolic pathways - Klebsiella variicola DSM 15968 (part 10 of 11)
KEGG pathway kvq01100
Organism: Klebsiella variicola DSM 15968 (Prokaryotes > Bacteria > Enterobacteria > Klebsiella)
Projected from a reference pathway through KEGG orthologs, so not all of it need apply to this organism.

## Further reactions
* Glycerone <=> Glycerol. Glycerol + NAD+ <=> Glycerone + NADH + H+ (R01034, EC 1.1.1.6). Catalysed by glycerol dehydrogenase: gldA (SP68_11620), gldA (SP68_15330).
* 4-Aminobutyraldehyde <=> 4-Aminobutanoate. 4-Aminobutyraldehyde + NADP+ + H2O <=> 4-Aminobutanoate + NADPH + H+ (R01986, EC 1.2.1.3). Catalysed by aldehyde dehydrogenase (NAD+): SP68_08255.
* 4-Aminobutyraldehyde <=> 4-Aminobutanoate. 4-Aminobutyraldehyde + NAD+ + H2O <=> 4-Aminobutanoate + NADH + H+ (R02549, EC 1.2.1.19, 1.2.1.3). Catalysed by aldehyde dehydrogenase (NAD+): SP68_08255; aminobutyraldehyde dehydrogenase: SP68_03145.
* N-Methylputrescine <=> 1-Methylpyrrolinium. N-Methylputrescine + Oxygen + H+ <=> 1-Methylpyrrolinium + Hydrogen peroxide + Ammonia (R04027, EC 1.4.3.21). Catalysed by primary-amine oxidase: tynA.
* Putrescine <=> N-Acetylputrescine. Acetyl-CoA + Putrescine <=> CoA + N-Acetylputrescine (R01154, EC 2.3.1.57). Catalysed by diamine N-acetyltransferase: SP68_01320.
* Putrescine <=> 4-Aminobutyraldehyde. Putrescine + 2-Oxoglutarate <=> 4-Aminobutyraldehyde + L-Glutamate (R01155, EC 2.6.1.82). Catalysed by putrescine aminotransferase: SP68_11655.
* 3,4-Dihydroxymandelaldehyde <=> 3,4-Dihydroxyphenylethyleneglycol. 3,4-Dihydroxyphenylethyleneglycol + NAD+ <=> 3,4-Dihydroxymandelaldehyde + NADH + H+ (R04880, EC 1.1.1.1). Catalysed by S-(hydroxymethyl)glutathione dehydrogenase / alcohol dehydrogenase: SP68_03285; acetaldehyde dehydrogenase / alcohol dehydrogenase: SP68_04630; alcohol dehydrogenase, propanol-preferring: SP68_02810; alcohol dehydrogenase: SP68_15170.
* Creatinine <=> Creatine. Creatinine + H2O <=> Creatine (R01884, EC 3.5.2.10). Catalysed by creatinine amidohydrolase: SP68_03785.
* Creatinine <=> N-Methylhydantoin. Creatinine + H2O <=> N-Methylhydantoin + Ammonia (R02922, EC 3.5.4.21). Catalysed by cytosine/creatinine deaminase: SP68_03775, SP68_12900, SP68_21705.
* L-Glutamate 5-semialdehyde <=> L-Glutamate. L-Glutamate 5-semialdehyde + NAD+ + H2O <=> L-Glutamate + NADH + H+ (R00245, EC 1.2.1.88). Catalysed by RHH-type transcriptional regulator, proline utilization regulon repressor / proline dehydrogenase / delta 1-pyrroline-5-carboxylate dehydrogenase: putA.
* 3'-Phosphoadenylyl sulfate <=> Adenylyl sulfate. 3'-Phosphoadenylyl sulfate + H2O <=> Adenylyl sulfate + Orthophosphate (R00508, EC 3.1.3.7). Catalysed by 3'(2'), 5'-bisphosphate nucleotidase: SP68_17140.
* Parapyruvate <=> Pyruvate. Parapyruvate <=> 2 Pyruvate (R00008, EC 4.1.3.17). Catalysed by 4-hydroxy-4-methyl-2-oxoglutarate aldolase: SP68_14470.
* D-Tagatose <=> D-Tagatose 6-phosphate. ATP + D-Tagatose <=> ADP + D-Tagatose 6-phosphate (R02927, EC 2.7.1.101). Catalysed by tagatose kinase: SP68_11855.
* Galactitol <=> Galactitol 1-phosphate. Galactitol + Protein N(pi)-phospho-L-histidine <=> Galactitol 1-phosphate + Protein histidine (R05570, EC 2.7.1.200). Catalysed by galactitol PTS system EIIA component: SP68_11890; galactitol PTS system EIIB component: SP68_11895; galactitol PTS system EIIC component: SP68_11900.
* Galactitol 1-phosphate <=> D-Tagatose 6-phosphate. Galactitol 1-phosphate + NAD+ <=> D-Tagatose 6-phosphate + NADH + H+ (R05571, EC 1.1.1.251). Catalysed by galactitol-1-phosphate 5-dehydrogenase: SP68_11905.
* D-Galactose <=> D-Tagatose (R13545, EC 5.3.1.4). Catalysed by L-arabinose isomerase: SP68_18775.
* Lactose <=> alpha-D-Glucose + D-Galactose. Lactose + H2O <=> alpha-D-Glucose + D-Galactose (R01678, EC 3.2.1.23). Catalysed by beta-galactosidase: lacZ (SP68_01500).
* Raffinose <=> Sucrose. Raffinose + H2O <=> D-Galactose + Sucrose (R01103, EC 3.2.1.22). Catalysed by alpha-galactosidase: SP68_16650; alpha-galactosidase: SP68_15155.
* Raffinose <=> Melibiose. Raffinose + H2O <=> Melibiose + D-Fructose (R02410, EC 3.2.1.26). Catalysed by beta-fructofuranosidase: SP68_10435, SP68_21065.
* Melibiose <=> D-Glucose. Melibiose + H2O <=> D-Galactose + D-Glucose (R01101, EC 3.2.1.22). Catalysed by alpha-galactosidase: SP68_16650; alpha-galactosidase: SP68_15155.
* Stachyose <=> D-Gal alpha 1->6D-Gal alpha 1->6D-Glucose. Stachyose + H2O <=> D-Gal alpha 1->6D-Gal alpha 1->6D-Glucose + D-Fructose (R03635, EC 3.2.1.26). Catalysed by beta-fructofuranosidase: SP68_10435, SP68_21065.
* D-Gal alpha 1->6D-Gal alpha 1->6D-Glucose <=> D-Galactose. D-Gal alpha 1->6D-Gal alpha 1->6D-Glucose + H2O <=> D-Galactose + Melibiose (R05549, EC 3.2.1.22). Catalysed by alpha-galactosidase: SP68_16650; alpha-galactosidase: SP68_15155.
* Raffinose <=> Stachyose. Stachyose + H2O <=> Raffinose + D-Galactose (R03634, EC 3.2.1.22). Catalysed by alpha-galactosidase: SP68_16650; alpha-galactosidase: SP68_15155.
* sn-Glycerol 3-phosphate <=> Glycerone phosphate. sn-Glycerol 3-phosphate + NAD+ <=> Glycerone phosphate + NADH + H+ (R00842, EC 1.1.1.94). Catalysed by glycerol-3-phosphate dehydrogenase (NAD(P)+): SP68_13925.
* sn-Glycerol 3-phosphate <=> Glycerone phosphate. sn-Glycerol 3-phosphate + NADP+ <=> Glycerone phosphate + NADPH + H+ (R00844, EC 1.1.1.94). Catalysed by glycerol-3-phosphate dehydrogenase (NAD(P)+): SP68_13925.
* sn-Glycerol 3-phosphate <=> Glycerol. ATP + Glycerol <=> ADP + sn-Glycerol 3-phosphate (R00847, EC 2.7.1.30). Catalysed by glycerol kinase: SP68_14250, SP68_21530.
* sn-Glycerol 3-phosphate <=> Glycerone phosphate. sn-Glycerol 3-phosphate + FAD <=> Glycerone phosphate + FADH2 (R00848, EC 1.1.5.3). Catalysed by glycerol-3-phosphate dehydrogenase: SP68_07290, SP68_13105; glycerol-3-phosphate dehydrogenase subunit B: SP68_07295; glycerol-3-phosphate dehydrogenase subunit C: SP68_07300.
* sn-Glycerol 3-phosphate <=> 1-Acyl-sn-glycerol 3-phosphate. Acyl phosphate + sn-Glycerol 3-phosphate <=> 1-Acyl-sn-glycerol 3-phosphate + Orthophosphate (R12241, EC 2.3.1.275). Catalysed by acyl phosphate:glycerol-3-phosphate acyltransferase: SP68_11375.
* 1-Organyl-2-lyso-sn-glycero-3-phosphocholine <=> 1-Radyl-2-acyl-sn-glycero-3-phosphocholine. 1-Radyl-2-acyl-sn-glycero-3-phosphocholine + H2O <=> 1-Organyl-2-lyso-sn-glycero-3-phosphocholine + Carboxylate (R07387, EC 3.1.1.4). Catalysed by phospholipase A1/A2: SP68_15705.
* 1,2-Diacyl-sn-glycerol <=> Phosphatidate. ATP + 1,2-Diacyl-sn-glycerol <=> ADP + Phosphatidate (R02240, EC 2.7.1.107). Catalysed by diacylglycerol kinase (ATP): SP68_16260.
* N-Acetyl-D-glucosamine 6-phosphate <=> D-Glucosamine 6-phosphate. N-Acetyl-D-glucosamine 6-phosphate + H2O <=> D-Glucosamine 6-phosphate + Acetate (R02059, EC 3.5.1.25). Catalysed by N-acetylglucosamine-6-phosphate deacetylase: SP68_22045.
* N-Acetyl-D-glucosamine 6-phosphate <=> N-Acetyl-D-mannosamine 6-phosphate (R02087, EC 5.1.3.9). Catalysed by N-acylglucosamine-6-phosphate 2-epimerase: SP68_12285.
* N-Acetyl-D-glucosamine 6-phosphate <=> N-Acetylmuramic acid 6-phosphate. (R)-Lactate + N-Acetyl-D-glucosamine 6-phosphate <=> N-Acetylmuramic acid 6-phosphate + H2O (R08555, EC 4.2.1.126). Catalysed by N-acetylmuramic acid 6-phosphate etherase: SP68_01170, SP68_14440.
* 3-(Methylthio)propanoate <=> 1,2-Dihydroxy-5-(methylthio)pent-1-en-3-one. 1,2-Dihydroxy-5-(methylthio)pent-1-en-3-one + Oxygen <=> 3-(Methylthio)propanoate + Formate + CO (R07363, EC 1.13.11.53). Catalysed by 1,2-dihydroxy-3-keto-5-methylthiopentene dioxygenase: SP68_21765.
* Ethylene glycol <=> Glycolaldehyde. Ethylene glycol + NAD+ <=> Glycolaldehyde + NADH + H+ (R01781, EC 1.1.1.77). Catalysed by lactaldehyde reductase: SP68_09945.
* Lactosylceramide <=> Globotriaosylceramide. H2O + Globotriaosylceramide <=> D-Galactose + Lactosylceramide (R05961, EC 3.2.1.22). Catalysed by alpha-galactosidase: SP68_16650; alpha-galactosidase: SP68_15155.
* 4-(4-Deoxy-alpha-D-gluc-4-enuronosyl)-D-galacturonate <=> 5-Dehydro-4-deoxy-D-glucuronate. 4-(4-Deoxy-alpha-D-gluc-4-enuronosyl)-D-galacturonate <=> 2 5-Dehydro-4-deoxy-D-glucuronate (R04382, EC 4.2.2.6). Catalysed by oligogalacturonide lyase: SP68_10460.
* Digalacturonate <=> 4-Deoxy-L-threo-hex-4-enopyranuronate. Digalacturonate <=> 4-Deoxy-L-threo-hex-4-enopyranuronate + D-Galacturonate (R13198, EC 4.2.2.6). Catalysed by oligogalacturonide lyase: SP68_10460.
* 4-Deoxy-L-threo-hex-4-enopyranuronate <=> 5-Dehydro-4-deoxy-D-glucuronate (R13196, EC 4.2.99.25). Catalysed by unsaturated pyranuronate lyase: SP68_10405.
* Ethanolamine <=> Acetaldehyde. Ethanolamine <=> Acetaldehyde + Ammonia (R00749, EC 4.3.1.7). Catalysed by ethanolamine ammonia-lyase large subunit: SP68_08000, SP68_20010; ethanolamine ammonia-lyase small subunit: SP68_07995, SP68_20005; ethanolamine utilization protein EutA: eutA (SP68_08005).
* CDP-diacylglycerol <=> Phosphatidylglycerophosphate. CDP-diacylglycerol + sn-Glycerol 3-phosphate <=> CMP + Phosphatidylglycerophosphate (R01801, EC 2.7.8.5). Catalysed by CDP-diacylglycerol---glycerol-3-phosphate 3-phosphatidyltransferase: SP68_05770.
* Phosphatidylglycerophosphate <=> Phosphatidylglycerol. Phosphatidylglycerophosphate + H2O <=> Phosphatidylglycerol + Orthophosphate (R02029, EC 3.1.3.27). Catalysed by phosphatidylglycerophosphatase A: SP68_20330; phosphatidylglycerophosphatase B: SP68_25400.
* Cardiolipin <=> Phosphatidylglycerol. 2 Phosphatidylglycerol <=> Cardiolipin + Glycerol (R07390, EC 2.7.8.-). Catalysed by cardiolipin synthase A/B: SP68_04585, SP68_22625.
* D-Glucose 6-phosphate <=> D-Glucose. ATP + D-Glucose <=> ADP + D-Glucose 6-phosphate (R00299, EC 2.7.1.2). Catalysed by glucokinase: SP68_07770.
* D-Glucose 6-phosphate <=> D-Fructose 6-phosphate (R00771, EC 5.3.1.9). Catalysed by glucose-6-phosphate isomerase: SP68_16195.
* Lactosylceramide <=> Glucosylceramide. Lactosylceramide + H2O <=> Glucosylceramide + D-Galactose (R03355, EC 3.2.1.23). Catalysed by beta-galactosidase: lacZ.
* Glutathione <=> Cys-Gly. Glutathione + H2O <=> Cys-Gly + L-Glutamate (R00494, EC 3.4.19.13). Catalysed by gamma-glutamyltranspeptidase / glutathione hydrolase: SP68_13185.
* Cys-Gly <=> Glycine + L-Cysteine. Cys-Gly + H2O <=> L-Cysteine + Glycine (R00899, EC 3.4.11.1, 3.4.11.2, 3.4.11.23, 3.4.13.-). Catalysed by leucyl aminopeptidase: SP68_17415; aminopeptidase N: SP68_23360; dipeptidase D: SP68_19725; PepB aminopeptidase: SP68_08360.
* Glutathione <=> (5-L-Glutamyl)-L-amino acid. Glutathione + L-Amino acid <=> Cys-Gly + (5-L-Glutamyl)-L-amino acid (R01262, EC 2.3.2.2). Catalysed by gamma-glutamyltranspeptidase / glutathione hydrolase: SP68_13185.
* Glutathione <=> R-S-Glutathione. RX + Glutathione <=> Halide + R-S-Glutathione (R03522, EC 2.5.1.18). Catalysed by glutathione S-transferase: SP68_02400, SP68_03395, SP68_07505, SP68_13495, SP68_16440, SP68_19785, SP68_22910.
* R-S-Glutathione <=> R-S-Cysteinylglycine. R-S-Glutathione + H2O <=> R-S-Cysteinylglycine + L-Glutamate (R03916, EC 2.3.2.2). Catalysed by gamma-glutamyltranspeptidase / glutathione hydrolase: SP68_13185.
* R-S-Cysteinylglycine <=> S-Substituted L-cysteine. R-S-Cysteinylglycine + H2O <=> S-Substituted L-cysteine + Glycine (R04951, EC 3.4.11.1, 3.4.11.2, 3.4.11.23, 3.4.13.-). Catalysed by leucyl aminopeptidase: SP68_17415; aminopeptidase N: SP68_23360; dipeptidase D: SP68_19725; PepB aminopeptidase: SP68_08360.
* Glutathione disulfide <=> Glutathione. 2 Glutathione + NADP+ <=> Glutathione disulfide + NADPH + H+ (R00115, EC 1.8.1.7). Catalysed by glutathione reductase (NADPH): SP68_13490.
* Glutathione <=> 5-Oxoproline + Cys-Gly. Glutathione <=> Cys-Gly + 5-Oxoproline (R11861, EC 4.3.2.7). Catalysed by glutathione-specific gamma-glutamylcyclotransferase: SP68_04775.
* Glutathione disulfide <=> Glutathione. Hydrogen peroxide + 2 Glutathione <=> Glutathione disulfide + 2 H2O (R00274, EC 1.11.1.9). Catalysed by glutathione peroxidase: SP68_04465, SP68_24970.
* L-Fucose <=> L-Fuculose (R03163, EC 5.3.1.25, 5.3.1.3). Catalysed by L-fucose/D-arabinose isomerase: SP68_09960.
* L-Fuculose <=> L-Fuculose 1-phosphate. ATP + L-Fuculose <=> ADP + L-Fuculose 1-phosphate (R03241, EC 2.7.1.51). Catalysed by L-fuculokinase: SP68_09965.
* L-Fuculose 1-phosphate <=> Glycerone phosphate. L-Fuculose 1-phosphate <=> Glycerone phosphate + (S)-Lactaldehyde (R02262, EC 4.1.2.17). Catalysed by L-fuculose-phosphate aldolase: SP68_09950.
* Nitroalkane <=> Nitrite. Ethylnitronate + Oxygen + Reduced FMN <=> Acetaldehyde + Nitrite + FMN + H2O (R00025, EC 1.13.12.16). Catalysed by nitronate monooxygenase: SP68_01745.
* Pyridoxal <=> Pyridoxal phosphate. Pyridoxal phosphate + H2O <=> Pyridoxal + Orthophosphate (R00173, EC 3.1.3.74). Catalysed by pyridoxal phosphatase: SP68_22410; sugar-phosphatase / pyridoxal phosphatase: SP68_15735.
* (R)-Malate <=> Pyruvate. (R)-Malate + NAD+ <=> Pyruvate + CO2 + NADH + H+ (R00215, EC 1.1.1.83). Catalysed by tartrate dehydrogenase/decarboxylase / D-malate dehydrogenase: SP68_23625, SP68_25295.
* (R,R)-Tartaric acid <=> Oxaloacetate. (R,R)-Tartaric acid <=> Oxaloacetate + H2O (R00339, EC 4.2.1.32). Catalysed by L(+)-tartrate dehydratase alpha subunit: SP68_12355; L(+)-tartrate dehydratase beta subunit: SP68_12350.
* 4-Carboxy-4-hydroxy-2-oxoadipate <=> Oxaloacetate. 4-Carboxy-4-hydroxy-2-oxoadipate <=> Oxaloacetate + Pyruvate (R00350, EC 4.1.3.17). Catalysed by 4-hydroxy-4-methyl-2-oxoglutarate aldolase: SP68_14470.
* 4-Hydroxy-2-oxoglutarate <=> Glyoxylate. 4-Hydroxy-2-oxoglutarate <=> Pyruvate + Glyoxylate (R00470, EC 4.1.3.42). Catalysed by 2-dehydro-3-deoxyphosphogluconate aldolase / (4S)-4-hydroxy-2-oxoglutarate aldolase: SP68_05520.
* L-Asparagine <=> L-Aspartate. ATP + L-Aspartate + Ammonia <=> AMP + Diphosphate + L-Asparagine (R00483, EC 6.3.1.1). Catalysed by aspartate--ammonia ligase: SP68_14860.
* L-Asparagine <=> L-Aspartate. L-Asparagine + H2O <=> L-Aspartate + Ammonia (R00485, EC 3.5.1.1). Catalysed by L-asparaginase: SP68_24680, SP68_25035; L-asparaginase / beta-aspartyl-peptidase: SP68_22860.
* Nitrile <=> Ammonia. Nitrile + 2 H2O <=> Carboxylate + Ammonia (R00540, EC 3.5.5.1). Catalysed by nitrilase: SP68_24535.
* L-Asparagine <=> L-Aspartate. ATP + L-Aspartate + L-Glutamine + H2O <=> AMP + Diphosphate + L-Asparagine + L-Glutamate (R00578, EC 6.3.5.4). Catalysed by asparagine synthase (glutamine-hydrolysing): asnB (SP68_22030).
* ITP <=> IDP. ITP + H2O <=> IDP + Orthophosphate (R00719, EC 3.6.1.73). Catalysed by inosine/xanthosine triphosphatase: SP68_18400.
* ITP <=> IMP. ITP + H2O <=> IMP + Diphosphate (R00720, EC 3.6.1.66). Catalysed by XTP/dITP diphosphohydrolase: SP68_11030; nucleoside triphosphate diphosphatase: SP68_09810.
* ITP <=> IDP. ATP + IDP <=> ADP + ITP (R00722, EC 2.7.4.6). Catalysed by nucleoside-diphosphate kinase: SP68_08330.
* Ethanol <=> Acetaldehyde. Ethanol + NADP+ <=> Acetaldehyde + NADPH + H+ (R00746, EC 1.1.1.2). Catalysed by alcohol/geraniol dehydrogenase (NADP+): SP68_17505; alcohol dehydrogenase (NADP+): SP68_14345.
* Ethanol <=> Acetaldehyde. Ethanol + NAD+ <=> Acetaldehyde + NADH + H+ (R00754, EC 1.1.1.1). Catalysed by S-(hydroxymethyl)glutathione dehydrogenase / alcohol dehydrogenase: SP68_03285; alcohol dehydrogenase: SP68_08015; acetaldehyde dehydrogenase / alcohol dehydrogenase: SP68_04630; alcohol dehydrogenase, propanol-preferring: SP68_02810; alcohol dehydrogenase: SP68_15170.
* Maltose 6'-phosphate <=> D-Glucose 6-phosphate. H2O + Maltose 6'-phosphate <=> D-Glucose + D-Glucose 6-phosphate (R00838, EC 3.2.1.122). Catalysed by maltose-6'-phosphate glucosidase: SP68_01930, SP68_14620.
* Mannitol <=> D-Fructose. Mannitol + NAD+ <=> D-Fructose + NADH + H+ (R00868, EC 1.1.1.11). Catalysed by D-arabinitol 4-dehydrogenase: SP68_06675.
* D-Ribose <=> D-Ribose 5-phosphate. ATP + D-Ribose <=> ADP + D-Ribose 5-phosphate (R01051, EC 2.7.1.15). Catalysed by ribokinase: SP68_02085, SP68_14900, SP68_15130.
* ADP-ribose <=> D-Ribose 5-phosphate. ADP-ribose + H2O <=> AMP + D-Ribose 5-phosphate (R01054, EC 3.6.1.13, 3.6.1.-). Catalysed by ADP-ribose diphosphatase: SP68_11295, SP68_14360; ADP compounds hydrolase: SP68_12985.
* Butanal <=> Butanoyl-CoA. Butanal + CoA + NAD+ <=> Butanoyl-CoA + NADH + H+ (R01172, EC 1.2.1.10). Catalysed by acetaldehyde dehydrogenase (acetylating): SP68_17830; acetaldehyde dehydrogenase / alcohol dehydrogenase: SP68_04630; acetaldehyde dehydrogenase: SP68_04220.
* 2-Oxosuccinamate <=> Oxaloacetate. 2-Oxosuccinamate + H2O <=> Oxaloacetate + Ammonia (R00348, EC 3.5.1.3). Catalysed by omega-amidase: SP68_19645.
* Phenyllactate <=> Phenylpyruvate. Phenyllactate + NAD+ <=> Phenylpyruvate + NADH + H+ (R01370, EC 1.1.1.237). Catalysed by hydroxycarboxylate dehydrogenase B: SP68_04050.
* Phenyllactate <=> Phenylpyruvate. Phenyllactate + NADP+ <=> Phenylpyruvate + NADPH + H+ (R01371, EC 1.1.1.237). Catalysed by hydroxycarboxylate dehydrogenase B: SP68_04050.
* Acyl-[acyl-carrier protein] <=> trans-2,3-Dehydroacyl-[acyl-carrier protein]. Acyl-[acyl-carrier protein] + NADP+ <=> trans-2,3-Dehydroacyl-[acyl-carrier protein] + NADPH + H+ (R01404, EC 1.3.1.10). Catalysed by enoyl-[acyl-carrier protein] reductase I: SP68_25450.
* 5-Methylcytosine <=> Thymine. 5-Methylcytosine + H2O <=> Thymine + Ammonia (R01411, EC 3.5.4.1). Catalysed by cytosine/creatinine deaminase: SP68_03775, SP68_12900, SP68_21705.
* 1,4-beta-D-Xylan <=> D-Xylose. D-Xylose + 1,4-beta-D-Xylan <=> 1,4-beta-D-Xylan + H2O (R01433, EC 3.2.1.37). Catalysed by xylan 1,4-beta-xylosidase: SP68_11720, SP68_17620.
* D-Xylose <=> D-Xylulose (R01432, EC 5.3.1.5). Catalysed by xylose isomerase: SP68_13805, SP68_17630.
* Cob(I)alamin <=> Cobamide coenzyme. ATP + Cob(I)alamin <=> Triphosphate + Cobamide coenzyme (R01492, EC 2.5.1.154, 2.5.1.17). Catalysed by cob(I)alamin adenosyltransferase: SP68_11610; ethanolamine utilization cobalamin adenosyltransferase: SP68_08045; cob(I)alamin adenosyltransferase: SP68_25355.
* Deoxycytidine <=> dCMP. dCMP + H2O <=> Deoxycytidine + Orthophosphate (R01664, EC 3.1.3.5, 3.1.3.89, 3.1.3.-). Catalysed by 5'-nucleotidase: SP68_22035; 5'/3'-nucleotidase: SP68_09715; 5'-deoxynucleotidase: SP68_07460; pyrimidine 5'-nucleotidase: SP68_18315; 5'-nucleotidase / UDP-sugar diphosphatase: ushA.
* Pyridoxal <=> Pyridoxine. Pyridoxine + NADP+ <=> Pyridoxal + NADPH + H+ (R01708, EC 1.1.1.65). Catalysed by pyridoxine 4-dehydrogenase: SP68_10490.
* Pyridoxal <=> Pyridoxamine. Pyridoxamine + H2O + Oxygen <=> Pyridoxal + Ammonia + Hydrogen peroxide (R01710, EC 1.4.3.5). Catalysed by pyridoxamine 5'-phosphate oxidase: SP68_03410.
* Pyridoxal <=> Pyridoxine. Pyridoxine + Oxygen <=> Pyridoxal + Hydrogen peroxide (R01711, EC 1.4.3.5). Catalysed by pyridoxamine 5'-phosphate oxidase: SP68_03410.
* (R)-S-Lactoylglutathione <=> (R)-Lactate. (R)-S-Lactoylglutathione + H2O <=> Glutathione + (R)-Lactate (R01736, EC 3.1.2.6). Catalysed by hydroxyacylglutathione hydrolase: SP68_19605, SP68_23335.
* 2-Keto-D-gluconic acid <=> D-Gluconic acid. D-Gluconic acid + NADP+ <=> 2-Keto-D-gluconic acid + NADPH + H+ (R01739, EC 1.1.1.215). Catalysed by glyoxylate/hydroxypyruvate/2-ketogluconate reductase: SP68_13735.
* 2-Keto-D-gluconic acid <=> D-Gluconic acid. D-Gluconic acid + FAD <=> 2-Keto-D-gluconic acid + FADH2 (R01741, EC 1.1.99.3). Catalysed by gluconate 2-dehydrogenase alpha chain: SP68_04020; gluconate 2-dehydrogenase gamma chain: SP68_04025; gluconate 2-dehydrogenase (acceptor) , cytochrome c subunit: SP68_04015.
* O-Acetyl-L-homoserine <=> L-Homoserine. Acetyl-CoA + L-Homoserine <=> CoA + O-Acetyl-L-homoserine (R01776, EC 2.3.1.31). Catalysed by homoserine O-succinyltransferase/O-acetyltransferase: SP68_16090.
* Quinate <=> 3-Dehydroquinate. Quinate + PQQ <=> PQQH2 + 3-Dehydroquinate (R01873, EC 1.1.5.8). Catalysed by quinate dehydrogenase (quinone): SP68_03280, SP68_04570.
* Glutathionylspermidine <=> Spermidine + Glutathione. ATP + Glutathione + Spermidine <=> ADP + Orthophosphate + Glutathionylspermidine (R01917, EC 6.3.1.8). Catalysed by glutathionylspermidine amidase/synthetase: SP68_11160.
* Glutathionylspermidine <=> Spermidine + Glutathione. Glutathionylspermidine + H2O <=> Glutathione + Spermidine (R01918, EC 3.5.1.78). Catalysed by glutathionylspermidine amidase/synthetase: SP68_11160.
* O-Acetyl-L-homoserine <=> L-Homocysteine. O-Acetyl-L-homoserine + Thiosulfate + Thioredoxin + H+ <=> L-Homocysteine + Sulfite + Thioredoxin disulfide + Acetate (R02026). Catalysed by cystathionine gamma-synthase: SP68_15305.
* Imidazole-4-acetaldehyde <=> Imidazole-4-acetate. Imidazole-4-acetaldehyde + NAD+ + H2O <=> Imidazole-4-acetate + NADH + H+ (R04065, EC 1.2.1.3). Catalysed by aldehyde dehydrogenase (NAD+): SP68_08255.
* Mannitol <=> D-Mannitol 1-phosphate. D-Mannitol 1-phosphate + H2O <=> Mannitol + Orthophosphate (R02167, EC 3.1.3.22). Catalysed by mannitol-1-/sugar-/sorbitol-6-phosphatase: SP68_07470; mannitol-1-/sugar-/sorbitol-6-/2-deoxyglucose-6-phosphatase: SP68_06660, SP68_25225.
* D-Mannitol 1-phosphate <=> D-Fructose 6-phosphate. D-Mannitol 1-phosphate + NAD+ <=> D-Fructose 6-phosphate + NADH + H+ (R00758, EC 1.1.1.17). Catalysed by mannitol-1-phosphate 5-dehydrogenase: SP68_13880.
* Propane-1,2-diol <=> (S)-Lactaldehyde. Propane-1,2-diol + NAD+ <=> (S)-Lactaldehyde + NADH + H+ (R02257, EC 1.1.1.77). Catalysed by lactaldehyde reductase: SP68_09945.
* (S)-Lactaldehyde <=> (S)-Lactate. (S)-Lactaldehyde + NAD+ + H2O <=> (S)-Lactate + NADH + H+ (R01446, EC 1.2.1.22). Catalysed by lactaldehyde dehydrogenase / glycolaldehyde dehydrogenase: SP68_00910.
* (S)-Lactaldehyde <=> Methylglyoxal. (S)-Lactaldehyde + NAD+ <=> Methylglyoxal + NADH + H+ (R10715, EC 1.1.1.6). Catalysed by glycerol dehydrogenase: gldA.
* Arachidonate <=> Phosphatidylcholine. Phosphatidylcholine + H2O <=> 1-Acyl-sn-glycero-3-phosphocholine + Arachidonate (R01317, EC 3.1.1.4). Catalysed by phospholipase A1/A2: SP68_15705.
* Nicotinamide-beta-riboside <=> Nicotinamide. Nicotinamide-beta-riboside + Orthophosphate <=> Nicotinamide + alpha-D-Ribose 1-phosphate (R02294, EC 2.4.2.1). Catalysed by purine-nucleoside phosphorylase: SP68_18355.
* Nicotinamide-beta-riboside <=> Nicotinamide D-ribonucleotide. Nicotinamide D-ribonucleotide + H2O <=> Nicotinamide-beta-riboside + Orthophosphate (R02323, EC 3.1.3.5). Catalysed by 5'-nucleotidase: SP68_22035; 5'/3'-nucleotidase: SP68_09715; 5'-nucleotidase / UDP-sugar diphosphatase: ushA.
* Nicotinamide D-ribonucleotide <=> NAD+. NAD+ + H2O <=> AMP + Nicotinamide D-ribonucleotide (R00103, EC 3.6.1.22, 3.6.1.9). Catalysed by NAD+ diphosphatase: nudC; nucleoside triphosphate diphosphatase: SP68_09810.
* Nicotinamide D-ribonucleotide <=> NAD+. ATP + Nicotinamide D-ribonucleotide <=> Diphosphate + NAD+ (R00137, EC 2.7.7.1, 2.7.7.18). Catalysed by nicotinate-nucleotide adenylyltransferase: SP68_21910; HTH-type transcriptional regulator, transcriptional repressor of NAD biosynthesis genes: SP68_18380.
* Nicotinamide D-ribonucleotide <=> Nicotinate D-ribonucleotide. Nicotinamide D-ribonucleotide + H2O <=> Nicotinate D-ribonucleotide + Ammonia (R02322, EC 3.5.1.42). Catalysed by nicotinamide-nucleotide amidase: SP68_09325.
* Nicotinamide-beta-riboside <=> Nicotinamide D-ribonucleotide. ATP + Nicotinamide-beta-riboside <=> ADP + Nicotinamide D-ribonucleotide (R02324, EC 2.7.1.22). Catalysed by HTH-type transcriptional regulator, transcriptional repressor of NAD biosynthesis genes: SP68_18380.
* Propane-1,2-diol <=> Propanal. Propane-1,2-diol <=> Propanal + H2O (R02376, EC 4.2.1.28). Catalysed by propanediol dehydratase large subunit: pduC (SP68_10150); propanediol dehydratase medium subunit: pduD (SP68_10155); propanediol dehydratase small subunit: pduE (SP68_10160).
* Propane-1-ol <=> Propanal. Propane-1-ol + NAD+ <=> Propanal + NADH + H+ (R02377, EC 1.1.1.202). Catalysed by 1,3-propanediol dehydrogenase: SP68_11600; 1-propanol dehydrogenase: SP68_10210.
* L-Rhamnose <=> L-Rhamnulose (R02437, EC 5.3.1.14). Catalysed by L-rhamnose isomerase: SP68_15200.
* L-Rhamnulose <=> L-Rhamnulose 1-phosphate. ATP + L-Rhamnulose <=> ADP + L-Rhamnulose 1-phosphate (R03014, EC 2.7.1.5). Catalysed by rhamnulokinase: SP68_15205.
* L-Rhamnulose 1-phosphate <=> Glycerone phosphate. L-Rhamnulose 1-phosphate <=> Glycerone phosphate + (S)-Lactaldehyde (R02263, EC 4.1.2.19). Catalysed by rhamnulose-1-phosphate aldolase: SP68_15195.
* L-Rhamnonate <=> 2-Dehydro-3-deoxy-L-rhamnonate. L-Rhamnonate <=> 2-Dehydro-3-deoxy-L-rhamnonate + H2O (R03774, EC 4.2.1.90). Catalysed by L-rhamnonate dehydratase: SP68_07315.
* 2-Dehydro-3-deoxy-L-rhamnonate <=> (S)-Lactaldehyde. 2-Dehydro-3-deoxy-L-rhamnonate <=> (S)-Lactaldehyde + Pyruvate (R02261, EC 4.1.2.53). Catalysed by 2-dehydro-3-deoxy-L-rhamnonate aldolase: SP68_07305.
* Deoxycytidine <=> Deoxyuridine. Deoxycytidine + H2O <=> Deoxyuridine + Ammonia (R02485, EC 3.5.4.5). Catalysed by cytidine deaminase: SP68_06865.
* Deoxyuridine <=> dUMP. ATP + Deoxyuridine <=> ADP + dUMP (R02099, EC 2.7.1.21). Catalysed by thymidine kinase: SP68_04635.
* Deoxyuridine <=> dUMP. dUMP + H2O <=> Deoxyuridine + Orthophosphate (R02102, EC 3.1.3.5, 3.1.3.89, 3.1.3.-). Catalysed by 5'-nucleotidase: SP68_22035; 5'/3'-nucleotidase: SP68_09715; 5'-deoxynucleotidase: SP68_07460; pyrimidine 5'-nucleotidase: SP68_18315; 5'-nucleotidase / UDP-sugar diphosphatase: ushA.
* Deoxyuridine <=> Uracil. Deoxyuridine + Orthophosphate <=> Uracil + 2-Deoxy-D-ribose 1-phosphate (R02484, EC 2.4.2.3, 2.4.2.4, 2.4.2.1). Catalysed by uridine phosphorylase: SP68_15760; thymidine phosphorylase: SP68_18345; purine-nucleoside phosphorylase: SP68_18355.
* (R)-Lactaldehyde <=> Methylglyoxal. (R)-Lactaldehyde + NAD+ <=> Methylglyoxal + NADH + H+ (R02527, EC 1.1.1.79). Catalysed by glyoxylate/hydroxypyruvate reductase: SP68_09060, SP68_23825.
* (R)-S-Lactoylglutathione <=> Methylglyoxal. (R)-S-Lactoylglutathione <=> Glutathione + Methylglyoxal (R02530, EC 4.4.1.5). Catalysed by lactoylglutathione lyase: SP68_03480, SP68_03640.
* Mannitol <=> D-Mannitol 1-phosphate. Protein N(pi)-phospho-L-histidine + Mannitol <=> Protein histidine + D-Mannitol 1-phosphate (R02704, EC 2.7.1.197). Catalysed by mannitol PTS system EIIA component: SP68_01920; mannitol PTS system EIICBA or EIICB component: SP68_13875.
* beta-D-Fructose 6-phosphate <=> alpha-D-Glucose 6-phosphate. alpha-D-Glucose 6-phosphate <=> beta-D-Fructose 6-phosphate (R02740, EC 5.3.1.9). Catalysed by glucose-6-phosphate isomerase: SP68_16195.
* 2-Deoxy-D-ribose 1-phosphate <=> 2-Deoxy-D-ribose 5-phosphate (R02749, EC 5.4.2.7). Catalysed by phosphopentomutase: SP68_18350.
* 2-Deoxy-D-ribose 5-phosphate <=> D-Glyceraldehyde 3-phosphate. 2-Deoxy-D-ribose 5-phosphate <=> D-Glyceraldehyde 3-phosphate + Acetaldehyde (R01066, EC 4.1.2.4). Catalysed by deoxyribose-phosphate aldolase: SP68_18340.
* 2-Deoxy-D-ribose 5-phosphate <=> Deoxyribose. 2-Deoxy-D-ribose 5-phosphate + ADP <=> Deoxyribose + ATP (R02750, EC 2.7.1.15). Catalysed by ribokinase: SP68_02085, SP68_14900, SP68_15130.
* 3-Oxoacyl-[acyl-carrier protein] <=> (3R)-3-Hydroxyacyl-[acyl-carrier protein]. (3R)-3-Hydroxyacyl-[acyl-carrier protein] + NADP+ <=> 3-Oxoacyl-[acyl-carrier protein] + NADPH + H+ (R02767, EC 1.1.1.100). Catalysed by 3-oxoacyl-[acyl-carrier protein] reductase: SP68_03725, SP68_04100, SP68_05995, SP68_06000, SP68_21645, fabG, SP68_24835.
* (3R)-3-Hydroxyacyl-[acyl-carrier protein] <=> trans-2,3-Dehydroacyl-[acyl-carrier protein]. (3R)-3-Hydroxyacyl-[acyl-carrier protein] <=> trans-2,3-Dehydroacyl-[acyl-carrier protein] + H2O (R10208, EC 4.2.1.59). Catalysed by 3-hydroxyacyl-[acyl-carrier protein] dehydratase / trans-2-decenoyl-[acyl-carrier protein] isomerase: SP68_23430; 3-hydroxyacyl-[acyl-carrier-protein] dehydratase: SP68_19435.
* UDP-N-acetylmuramoyl-L-alanine <=> UDP-N-acetylmuramoyl-L-alanyl-D-glutamate. ATP + UDP-N-acetylmuramoyl-L-alanine + D-Glutamate <=> ADP + Orthophosphate + UDP-N-acetylmuramoyl-L-alanyl-D-glutamate (R02783, EC 6.3.2.9). Catalysed by UDP-N-acetylmuramoylalanine--D-glutamate ligase: murD (SP68_18925).
* UDP-N-acetylmuramoyl-L-alanyl-gamma-D-glutamyl-L-lysine <=> UDPMurNAc(oyl-L-Ala-D-gamma-Glu-L-Lys-D-Ala-D-Ala). ATP + UDP-N-acetylmuramoyl-L-alanyl-gamma-D-glutamyl-L-lysine + D-Alanyl-D-alanine <=> ADP + Orthophosphate + UDPMurNAc(oyl-L-Ala-D-gamma-Glu-L-Lys-D-Ala-D-Ala) (R04573, EC 6.3.2.10). Catalysed by UDP-N-acetylmuramoyl-tripeptide--D-alanyl-D-alanine ligase: SP68_18915.
